# Cardiolipin Biosynthesis CL(10:0(3-OH)/10:0(3-OH)/10:0(3-OH)/10:0(3-OH)) (SMP0669999)

Organism: Escherichia coli (strain 55989 / EAEC)
Category: Metabolite Pathway / Metabolic
Propagated by homology from SMP0631290

## Summary
Phospholipids are membrane components in E. coli. The major phospholipids of E. coli are phosphatidylethanolamine, phosphatidylglycerol, and cardiolipin. All phospholipids contain sn-glycerol-3-phosphate esterified with fatty acids at the sn-1 and sn-2 positions. The reaction starts from a glycerone phosphate (dihydroxyacetone phosphate) produced in glycolysis. The glycerone phosphate is transformed into an sn-glycerol 3-phosphate (glycerol 3 phosphate) by NADPH-driven glycerol-3-phosphate dehydrogenase. sn-Glycerol 3-phosphate is transformed to a 1-acyl-sn-glycerol 3-phosphate (lysophosphatidic acid). This can be achieved by an sn-glycerol-3-phosphate acyltransferase that interacts either with a long-chain acyl-CoA or with an acyl-[acp]. The 1-acyl-sn-glycerol 3-phosphate is transformed into a 1,2-diacyl-sn-glycerol 3-phosphate (phosphatidic acid) through a 1-acylglycerol-3-phosphate O-acyltransferase. This compound is then converted into a CPD-diacylglycerol through a CTP phosphatidate cytididyltransferase. CPD-diacylglycerol can be transformed either into an L-1-phosphatidylserine or an L-1-phosphatidylglycerol-phosphate through a phosphatidylserine synthase or a phosphatidylglycerophosphate synthase, respectively. The L-1-phosphatidylserine transforms into L-1-phosphatidylethanolamine through a phosphatidylserine decarboxylase. On the other hand, L-1-phosphatidylglycerol-phosphate gets transformed into an L-1-phosphatidyl-glycerol through a phosphatidylglycerophosphatase. These 2 products combine to produce a cardiolipin and an ethanolamine. The L-1 phosphatidyl-glycerol can also interact with cardiolipin synthase resulting in a glycerol and a cardiolipin.

## References
PMID 19165319